Alanine and aspartate metabolism in Streptococcus agalactiae MRI Z1 216
Subsystem of AGORA2 Streptococcus agalactiae MRI Z1 216, a genome-scale metabolic model of Streptococcus agalactiae MRI Z1 216, version 2.01. It holds 8 reactions and 8 genes.

- L-alanine ⇌ D-alanine in the cytosol. Alanine Racemase (EC 5.1.1.1), encoded by 1154879.3.1889.peg. Rhea 20252; KEGG R00401; MetaNetX MNXR95693.
- 2 D-alanine + ATP → ADP + D-Alanyl-D-alanine + H+ + phosphate in the cytosol. D-alanine--D-alanine ligase (EC 6.3.2.4), no gene assigned. MetaNetX MNXR614.
- N-acetyl-L-aspartate(2-) + H2O → Acetate + L-aspartate in the cytosol. N-Acetyl-L-Aspartate Amidohydrolase (EC 3.5.1.15), encoded by SAG0164_RS20325. MetaNetX MNXR101806.
- L-aspartate + ATP + L-citrulline ⇌ AMP + N(omega)-(L-Arginino)succinate + H+ + Diphosphate in the cytosol. argininosuccinate synthase, reversible (EC 6.3.4.5), encoded by 1154879.3.797_23.peg. MetaNetX MNXR783.
- N(omega)-(L-Arginino)succinate ⇌ L-arginine + Fumarate in the cytosol. Argininosuccinate Lyase (EC 4.3.2.1), encoded by 1154879.3.1275_25.peg or 1154879.3.796_26.peg. Rhea 24023; KEGG R01086; MetaNetX MNXR95948.
- L-aspartate + ATP + Ammonium → AMP + L-asparagine + H+ + Diphosphate in the cytosol. asparagine synthetase (EC 6.3.1.1), encoded by 1154879.3.2285.peg. MetaNetX MNXR81756.
- L-asparagine + H2O → L-aspartate + Ammonium in the cytosol. L-Asparagine Amidohydrolase / Cyanoamino Acid Metabolism / Nitrogen Metabolism Ec:3.5.1.1 Ec:3.5.1.38, encoded by 1154879.3.1894_15.peg. MetaNetX MNXR81754.
- 2-Oxoglutarate + L-aspartate ⇌ L-glutamate + Oxaloacetate in the cytosol. Aspartate Transaminase (EC 2.6.1.1), encoded by 1154879.3.2160.peg. Rhea 21827; KEGG R00355; MetaNetX MNXR96079.